A KEGG organism pathway
Organism: Microbacterium sp. J1-1 (Prokaryotes > Bacteria > Actinomycetota > Microbacterium)
Genes are placed on KEGG's reference pathway by orthology. The organism may not use every step.
Only part of this genome's gene assignments is listed here.

Reactions
* GTP => Formamidopyrimidine nucleoside triphosphate. GTP + H2O <=> Formamidopyrimidine nucleoside triphosphate (R00428, EC 3.5.4.16). Catalysed by GTP cyclohydrolase IA: LRQ07_02710.
* Formamidopyrimidine nucleoside triphosphate => 2,5-Diaminopyrimidine nucleoside triphosphate. Formamidopyrimidine nucleoside triphosphate + H2O <=> 2,5-Diaminopyrimidine nucleoside triphosphate + Formate (R05046, EC 3.5.4.16). Catalysed by GTP cyclohydrolase IA: LRQ07_02710.
* 2,5-Diaminopyrimidine nucleoside triphosphate <=> 2,5-Diamino-6-(5'-triphosphoryl-3',4'-trihydroxy-2'-oxopentyl)-amino-4-oxopyrimidine (R05048, EC 3.5.4.16). Catalysed by GTP cyclohydrolase IA: LRQ07_02710.
* 2,5-Diamino-6-(5'-triphosphoryl-3',4'-trihydroxy-2'-oxopentyl)-amino-4-oxopyrimidine => 7,8-Dihydroneopterin 3'-triphosphate. 7,8-Dihydroneopterin 3'-triphosphate + H2O <=> 2,5-Diamino-6-(5'-triphosphoryl-3',4'-trihydroxy-2'-oxopentyl)-amino-4-oxopyrimidine (R04639, EC 3.5.4.16). Catalysed by GTP cyclohydrolase IA: LRQ07_02710.
* 7,8-Dihydroneopterin => 6-(Hydroxymethyl)-7,8-dihydropterin. 7,8-Dihydroneopterin <=> Glycolaldehyde + 6-(Hydroxymethyl)-7,8-dihydropterin (R03504, EC 4.1.2.25). Catalysed by 7,8-dihydroneopterin aldolase/epimerase/oxygenase: folB (LRQ07_02720).
* 6-(Hydroxymethyl)-7,8-dihydropterin => 6-Hydroxymethyl-7,8-dihydropterin diphosphate. ATP + 6-(Hydroxymethyl)-7,8-dihydropterin <=> AMP + 6-Hydroxymethyl-7,8-dihydropterin diphosphate (R03503, EC 2.7.6.3). Catalysed by 2-amino-4-hydroxy-6-hydroxymethyldihydropteridine diphosphokinase: folK (LRQ07_02725).
* 6-(Hydroxymethyl)-7,8-dihydropterin => Dihydropteroate. 6-(Hydroxymethyl)-7,8-dihydropterin + 4-Aminobenzoate <=> Dihydropteroate + H2O (R03066, EC 2.5.1.15). Catalysed by dihydropteroate synthase: folP (LRQ07_02715).
* 6-Hydroxymethyl-7,8-dihydropterin diphosphate => Dihydropteroate. 6-Hydroxymethyl-7,8-dihydropterin diphosphate + 4-Aminobenzoate <=> Diphosphate + Dihydropteroate (R03067, EC 2.5.1.15). Catalysed by dihydropteroate synthase: folP.
* GTP => 2,5-Diamino-6-(5-phospho-D-ribosylamino)pyrimidin-4(3H)-one. GTP + 4 H2O <=> Formate + 2,5-Diamino-6-(5-phospho-D-ribosylamino)pyrimidin-4(3H)-one + 2 Orthophosphate (R00425, EC 3.5.4.25). Catalysed by GTP cyclohydrolase II: LRQ07_17215.
* GTP => (8S)-3',8-Cyclo-7,8-dihydroguanosine 5'-triphosphate. GTP + S-Adenosyl-L-methionine + Reduced acceptor <=> (8S)-3',8-Cyclo-7,8-dihydroguanosine 5'-triphosphate + 5'-Deoxyadenosine + L-Methionine + Acceptor (R09394, EC 4.1.99.22). Catalysed by GTP 3',8-cyclase: moaA (LRQ07_01675).
* (8S)-3',8-Cyclo-7,8-dihydroguanosine 5'-triphosphate => Precursor Z. (8S)-3',8-Cyclo-7,8-dihydroguanosine 5'-triphosphate + H2O <=> Precursor Z + Diphosphate (R11372, EC 4.6.1.17). Catalysed by cyclic pyranopterin monophosphate synthase: moaC (LRQ07_01640).
* 7,8-Dihydroneopterin => 7,8-Dihydroxanthopterin. 7,8-Dihydroneopterin + Oxygen <=> 7,8-Dihydroxanthopterin + Formate + Glycolaldehyde (R11037, EC 1.13.11.81). Catalysed by 7,8-dihydroneopterin aldolase/epimerase/oxygenase: folB.
* 7,8-Dihydroneopterin <=> 7,8-Dihydromonapterin (R11073, EC 5.1.99.8). Catalysed by 7,8-dihydroneopterin aldolase/epimerase/oxygenase: folB.

This pathway is Folate biosynthesis - Microbacterium sp. J1-1.
KEGG pathway micj00790
Class: Metabolism > Metabolism of cofactors and vitamins
